A KEGG organism pathway
Organism: Planktothrix rubescens (Prokaryotes > Bacteria > Cyanobacteriota > Planktothrix) (part 1 of 3)
The steps and any description are KEGG's general ones. This genome's genes are matched to them by orthology.

## Reaction sequence 1 (genes listed for only part of it)
1. Geranylgeranyl diphosphate <=> Prephytoene diphosphate. 2 Geranylgeranyl diphosphate <=> Diphosphate + Prephytoene diphosphate (R02065, EC 2.5.1.32). Catalysed by 15-cis-phytoene synthase: crtB (PCC7821_02840).
2. Prephytoene diphosphate <=> 15-cis-Phytoene. Prephytoene diphosphate <=> Diphosphate + 15-cis-Phytoene (R04218, EC 2.5.1.32). Catalysed by 15-cis-phytoene synthase: crtB.
3. 15-cis-Phytoene <=> 15,9'-dicis-Phytofluene. 15-cis-Phytoene + Plastoquinone <=> 15,9'-dicis-Phytofluene + Plastoquinol (R09653, EC 1.3.5.5). Catalysed by 15-cis-phytoene desaturase: pds (PCC7821_02839).
4. 15,9'-dicis-Phytofluene <=> 9,15,9'-tricis-zeta-Carotene. 15,9'-dicis-Phytofluene + Plastoquinone <=> 9,15,9'-tricis-zeta-Carotene + Plastoquinol (R09654, EC 1.3.5.5). Catalysed by 15-cis-phytoene desaturase: pds.
5. 9,15,9'-tricis-zeta-Carotene <=> 9,9'-dicis-zeta-Carotene (R09655, EC 5.2.1.12). Catalysed by zeta-carotene isomerase: PCC7821_04416.
6. 9,9'-dicis-zeta-Carotene <=> 7,9,9'-tricis-Neurosporene. 9,9'-dicis-zeta-Carotene + Quinone <=> 7,9,9'-tricis-Neurosporene + Hydroquinone (R09656, EC 1.3.5.6). Catalysed by zeta-carotene desaturase: crtQ (PCC7821_03755).
7. 7,9,9'-tricis-Neurosporene <=> 7,9,7',9'-tetracis-Lycopene. 7,9,9'-tricis-Neurosporene + Quinone <=> 7,9,7',9'-tetracis-Lycopene + Hydroquinone (R09658, EC 1.3.5.6). Catalysed by zeta-carotene desaturase: crtQ.
8. 7,9,7',9'-tetracis-Lycopene <=> Lycopene (R07512, EC 5.2.1.13). Catalysed by prolycopene isomerase: CRTISO (PCC7821_02797).
9. From the product of step 2: 15-cis-Phytoene <=> all-trans-Phytofluene. Reaction R09692. No gene is listed for this step.
10. all-trans-Phytofluene <=> all-trans-zeta-Carotene. all-trans-Phytofluene + Acceptor <=> all-trans-zeta-Carotene + Reduced acceptor (R04787, EC 1.3.5.5). Catalysed by 15-cis-phytoene desaturase: pds.
11. all-trans-zeta-Carotene <=> all-trans-Neurosporene. all-trans-zeta-Carotene + Reduced acceptor + Oxygen <=> all-trans-Neurosporene + 2 H2O + Acceptor (R04798, EC 1.3.5.6). Catalysed by zeta-carotene desaturase: crtQ.
12. all-trans-Neurosporene <=> Lycopene. all-trans-Neurosporene + Reduced acceptor + Oxygen <=> Lycopene + Acceptor + 2 H2O (R04800, EC 1.3.5.6). Catalysed by zeta-carotene desaturase: crtQ.

## Reaction sequence 2
1. Pyruvate <=> (S)-2-Acetolactate. (S)-2-Acetolactate + CO2 <=> 2 Pyruvate (R00226, EC 2.2.1.6). Catalysed by acetolactate synthase I/II/III large subunit: ilvY (PCC7821_01901), alsS (PCC7821_02681); acetolactate synthase I/III small subunit: ilvH (PCC7821_02798).
2. (S)-2-Acetolactate <=> 3-Hydroxy-3-methyl-2-oxobutanoic acid (R05071, EC 1.1.1.86). Catalysed by ketol-acid reductoisomerase: ilvC (PCC7821_03814).
3. 3-Hydroxy-3-methyl-2-oxobutanoic acid <=> (R)-2,3-Dihydroxy-3-methylbutanoate. (R)-2,3-Dihydroxy-3-methylbutanoate + NADP+ <=> 3-Hydroxy-3-methyl-2-oxobutanoic acid + NADPH + H+ (R04440, EC 1.1.1.86). Catalysed by ketol-acid reductoisomerase: ilvC.
Alternative to steps 2-3: (S)-2-Acetolactate => (R)-2,3-Dihydroxy-3-methylbutanoate. (R)-2,3-Dihydroxy-3-methylbutanoate + NADP+ <=> (S)-2-Acetolactate + NADPH + H+ (R04439, EC 1.1.1.86). Catalysed by ketol-acid reductoisomerase: ilvC.
4. (R)-2,3-Dihydroxy-3-methylbutanoate <=> 3-Methyl-2-oxobutanoic acid. (R)-2,3-Dihydroxy-3-methylbutanoate <=> 3-Methyl-2-oxobutanoic acid + H2O (R04441, EC 4.2.1.9). Catalysed by dihydroxy-acid dehydratase: ilvD (PCC7821_00090).
5. 3-Methyl-2-oxobutanoic acid <=> L-Valine. L-Valine + 2-Oxoglutarate <=> 3-Methyl-2-oxobutanoic acid + L-Glutamate (R01214, EC 2.6.1.42). Catalysed by branched-chain amino acid aminotransferase: ilvE (PCC7821_00122).
6. New starting compound: 2-Oxobutanoate <=> (S)-2-Aceto-2-hydroxybutanoate. Pyruvate + 2-Oxobutanoate <=> (S)-2-Aceto-2-hydroxybutanoate + CO2 (R08648, EC 2.2.1.6). Catalysed by acetolactate synthase I/II/III large subunit: ilvY, alsS; acetolactate synthase I/III small subunit: ilvH.
7. (S)-2-Aceto-2-hydroxybutanoate <=> (R)-3-Hydroxy-3-methyl-2-oxopentanoate (R05069, EC 1.1.1.86). Catalysed by ketol-acid reductoisomerase: ilvC.
8. (R)-3-Hydroxy-3-methyl-2-oxopentanoate <=> (R)-2,3-Dihydroxy-3-methylpentanoate. (R)-2,3-Dihydroxy-3-methylpentanoate + NADP+ <=> (R)-3-Hydroxy-3-methyl-2-oxopentanoate + NADPH + H+ (R05068, EC 1.1.1.86). Catalysed by ketol-acid reductoisomerase: ilvC.
9. (R)-2,3-Dihydroxy-3-methylpentanoate <=> (S)-3-Methyl-2-oxopentanoic acid. (R)-2,3-Dihydroxy-3-methylpentanoate <=> (S)-3-Methyl-2-oxopentanoic acid + H2O (R05070, EC 4.2.1.9). Catalysed by dihydroxy-acid dehydratase: ilvD.
10. (S)-3-Methyl-2-oxopentanoic acid <=> L-Isoleucine. L-Isoleucine + 2-Oxoglutarate <=> (S)-3-Methyl-2-oxopentanoic acid + L-Glutamate (R02199, EC 2.6.1.42). Catalysed by branched-chain amino acid aminotransferase: ilvE.

## Reaction sequence 3
1. L-Glutamate <=> L-Glutamyl-tRNA(Glu). tRNA(Glu) + L-Glutamate + ATP <=> L-Glutamyl-tRNA(Glu) + Diphosphate + AMP (R05578, EC 6.1.1.17). Catalysed by glutamyl-tRNA synthetase: gltX (PCC7821_03729).
2. L-Glutamyl-tRNA(Glu) <=> (S)-4-Amino-5-oxopentanoate. L-Glutamyl-tRNA(Glu) + NADPH + H+ <=> (S)-4-Amino-5-oxopentanoate + tRNA(Glu) + NADP+ (R04109, EC 1.2.1.70). Catalysed by glutamyl-tRNA reductase: hemA (PCC7821_01662).
3. (S)-4-Amino-5-oxopentanoate <=> 5-Aminolevulinate. 5-Aminolevulinate <=> (S)-4-Amino-5-oxopentanoate (R02272, EC 5.4.3.8). Catalysed by glutamate-1-semialdehyde 2,1-aminomutase: hemL (PCC7821_01818).
4. 5-Aminolevulinate <=> Porphobilinogen. 2 5-Aminolevulinate <=> Porphobilinogen + 2 H2O (R00036, EC 4.2.1.24). Catalysed by porphobilinogen synthase: hemB (PCC7821_01579).
5. Porphobilinogen <=> Hydroxymethylbilane. 4 Porphobilinogen + H2O <=> Hydroxymethylbilane + 4 Ammonia (R00084, EC 2.5.1.61). Catalysed by hydroxymethylbilane synthase: hemC (PCC7821_00076).
6. Hydroxymethylbilane <=> Uroporphyrinogen III. Hydroxymethylbilane <=> Uroporphyrinogen III + H2O (R03165, EC 4.2.1.75). Catalysed by uroporphyrinogen III methyltransferase / synthase: cobA (PCC7821_01740).
7. Uroporphyrinogen III <=> Coproporphyrinogen III. Uroporphyrinogen III <=> Coproporphyrinogen III + 4 CO2 (R03197, EC 4.1.1.37). Catalysed by uroporphyrinogen decarboxylase: hemE (PCC7821_03257).
8. Coproporphyrinogen III <=> Protoporphyrinogen IX. Coproporphyrinogen III + Oxygen <=> Protoporphyrinogen IX + 2 CO2 + 2 H2O (R03220, EC 1.3.3.3). Catalysed by coproporphyrinogen III oxidase: hemF (PCC7821_02594). Alternatively: Coproporphyrinogen III + 2 S-Adenosyl-L-methionine <=> Protoporphyrinogen IX + 2 CO2 + 2 L-Methionine + 2 5'-Deoxyadenosine (R06895, EC 1.3.98.3). Catalysed by oxygen-independent coproporphyrinogen III oxidase: hemN (PCC7821_03582).
9. Protoporphyrinogen IX => Protoporphyrin. Protoporphyrinogen IX + 3 Acceptor <=> Protoporphyrin + 3 Reduced acceptor (R12605, EC 1.3.99.-). Catalysed by protoporphyrinogen IX oxidase: PCC7821_03581.
10. Protoporphyrin <=> Heme. Protoporphyrin + Fe2+ <=> Heme + 2 H+ (R00310, EC 4.98.1.1). Catalysed by protoporphyrin/coproporphyrin ferrochelatase: PCC7821_00474, hemH (PCC7821_03763).

## Reaction sequence 4 (genes listed for only part of it)
1. Chorismate <=> Isochorismate (R01717, EC 5.4.4.2). Catalysed by menaquinone-specific isochorismate synthase: pchA (PCC7821_02073).
2. Isochorismate <=> 2-Succinyl-5-enolpyruvyl-6-hydroxy-3-cyclohexene-1-carboxylate. Isochorismate + 2-Oxoglutarate <=> 2-Succinyl-5-enolpyruvyl-6-hydroxy-3-cyclohexene-1-carboxylate + CO2 (R08165, EC 2.2.1.9). Catalysed by 2-succinyl-5-enolpyruvyl-6-hydroxy-3-cyclohexene-1-carboxylate synthase: menD (PCC7821_04139).
3. 2-Succinyl-5-enolpyruvyl-6-hydroxy-3-cyclohexene-1-carboxylate <=> (1R,6R)-6-Hydroxy-2-succinylcyclohexa-2,4-diene-1-carboxylate. 2-Succinyl-5-enolpyruvyl-6-hydroxy-3-cyclohexene-1-carboxylate <=> (1R,6R)-6-Hydroxy-2-succinylcyclohexa-2,4-diene-1-carboxylate + Pyruvate (R08166, EC 4.2.99.20). Catalysed by 2-succinyl-6-hydroxy-2,4-cyclohexadiene-1-carboxylate synthase: menH (PCC7821_00643).
4. (1R,6R)-6-Hydroxy-2-succinylcyclohexa-2,4-diene-1-carboxylate <=> 2-Succinylbenzoate. 2-Succinylbenzoate + H2O <=> (1R,6R)-6-Hydroxy-2-succinylcyclohexa-2,4-diene-1-carboxylate (R04031, EC 4.2.1.113). Catalysed by o-succinylbenzoate synthase: menC (PCC7821_00642).
5. 2-Succinylbenzoate <=> 2-Succinylbenzoyl-CoA. ATP + 2-Succinylbenzoate + CoA <=> AMP + Diphosphate + 2-Succinylbenzoyl-CoA (R04030, EC 6.2.1.26). Catalysed by o-succinylbenzoate---CoA ligase: menE (PCC7821_02069).
6. 2-Succinylbenzoyl-CoA <=> 1,4-Dihydroxy-2-naphthoyl-CoA. 2-Succinylbenzoyl-CoA <=> 1,4-Dihydroxy-2-naphthoyl-CoA + H2O (R07263, EC 4.1.3.36). Catalysed by naphthoate synthase: menB (PCC7821_04715).
7. 1,4-Dihydroxy-2-naphthoyl-CoA <=> 1,4-Dihydroxy-2-naphthoate. 1,4-Dihydroxy-2-naphthoyl-CoA + H2O <=> 1,4-Dihydroxy-2-naphthoate + CoA (R07262, EC 3.1.2.28). Catalysed by 1,4-dihydroxy-2-naphthoyl-CoA hydrolase: PCC7821_01227.
8. 1,4-Dihydroxy-2-naphthoate => 2-Carboxy-1,4-naphthoquinone. Reaction R12254. No gene is listed for this step.
9. 2-Carboxy-1,4-naphthoquinone + Phytyl diphosphate <=> 2-Phytyl-1,4-naphthoquinone. Phytyl diphosphate + 2-Carboxy-1,4-naphthoquinone <=> 2-Phytyl-1,4-naphthoquinone + Diphosphate + CO2 (R12255, EC 2.5.1.130). Catalysed by 2-carboxy-1,4-naphthoquinone phytyltransferase: menA (PCC7821_02071).
10. 2-Phytyl-1,4-naphthoquinone <=> Demethylphylloquinol. 2-Phytyl-1,4-naphthoquinone + NADPH + H+ <=> Demethylphylloquinol + NADP+ (R11061, EC 1.6.5.12). Catalysed by demethylphylloquinone reductase: ndbB (PCC7821_02333).
11. Demethylphylloquinol <=> Phylloquinol. Demethylphylloquinol + S-Adenosyl-L-methionine <=> Phylloquinol + S-Adenosyl-L-homocysteine (R04994, EC 2.1.1.329). Catalysed by demethylphylloquinol methyltransferase: menG (PCC7821_01850).

## Reaction sequence 5
1. D-Glyceraldehyde 3-phosphate + Pyruvate <=> 1-Deoxy-D-xylulose 5-phosphate. Pyruvate + D-Glyceraldehyde 3-phosphate <=> 1-Deoxy-D-xylulose 5-phosphate + CO2 (R05636, EC 2.2.1.7). Catalysed by 1-deoxy-D-xylulose-5-phosphate synthase: dxs (PCC7821_01600).
2. 1-Deoxy-D-xylulose 5-phosphate <=> 2-C-Methyl-D-erythritol 4-phosphate. 2-C-Methyl-D-erythritol 4-phosphate + NADP+ <=> 1-Deoxy-D-xylulose 5-phosphate + NADPH + H+ (R05688, EC 1.1.1.267). Catalysed by 1-deoxy-D-xylulose-5-phosphate reductoisomerase: dxr (PCC7821_03648).
3. 2-C-Methyl-D-erythritol 4-phosphate <=> 4-(Cytidine 5'-diphospho)-2-C-methyl-D-erythritol. 2-C-Methyl-D-erythritol 4-phosphate + CTP <=> 4-(Cytidine 5'-diphospho)-2-C-methyl-D-erythritol + Diphosphate (R05633, EC 2.7.7.60). Catalysed by 2-C-methyl-D-erythritol 4-phosphate cytidylyltransferase: ispD (PCC7821_03124).
4. 4-(Cytidine 5'-diphospho)-2-C-methyl-D-erythritol <=> 2-Phospho-4-(cytidine 5'-diphospho)-2-C-methyl-D-erythritol. 4-(Cytidine 5'-diphospho)-2-C-methyl-D-erythritol + ATP <=> 2-Phospho-4-(cytidine 5'-diphospho)-2-C-methyl-D-erythritol + ADP (R05634, EC 2.7.1.148). Catalysed by 4-diphosphocytidyl-2-C-methyl-D-erythritol kinase: ispE (PCC7821_01745).
5. 2-Phospho-4-(cytidine 5'-diphospho)-2-C-methyl-D-erythritol <=> 2-C-Methyl-D-erythritol 2,4-cyclodiphosphate. 2-Phospho-4-(cytidine 5'-diphospho)-2-C-methyl-D-erythritol <=> 2-C-Methyl-D-erythritol 2,4-cyclodiphosphate + CMP (R05637, EC 4.6.1.12). Catalysed by 2-C-methyl-D-erythritol 2,4-cyclodiphosphate synthase: ispF (PCC7821_03372).
6. 2-C-Methyl-D-erythritol 2,4-cyclodiphosphate <=> 1-Hydroxy-2-methyl-2-butenyl 4-diphosphate. 2-C-Methyl-D-erythritol 2,4-cyclodiphosphate + 2 Reduced ferredoxin <=> 1-Hydroxy-2-methyl-2-butenyl 4-diphosphate + H2O + 2 Oxidized ferredoxin (R08689, EC 1.17.7.1). Catalysed by (E)-4-hydroxy-3-methylbut-2-enyl-diphosphate synthase: ispG (PCC7821_04872). Alternatively: 1-Hydroxy-2-methyl-2-butenyl 4-diphosphate + H2O + Oxidized flavodoxin <=> 2-C-Methyl-D-erythritol 2,4-cyclodiphosphate + Reduced flavodoxin (R10859, EC 1.17.7.3). Catalysed by (E)-4-hydroxy-3-methylbut-2-enyl-diphosphate synthase: ispG.
7. 1-Hydroxy-2-methyl-2-butenyl 4-diphosphate <=> Isopentenyl diphosphate. 1-Hydroxy-2-methyl-2-butenyl 4-diphosphate + 2 Reduced ferredoxin + 2 H+ <=> Isopentenyl diphosphate + 2 Oxidized ferredoxin + H2O (R05884, EC 1.17.7.4). Catalysed by 4-hydroxy-3-methylbut-2-en-1-yl diphosphate reductase: ispH (PCC7821_02006).
8. Isopentenyl diphosphate <=> Dimethylallyl diphosphate (R01123, EC 5.3.3.2). Catalysed by isopentenyl-diphosphate Delta-isomerase: fni (PCC7821_02697).

## Reaction sequence 6
1. L-Aspartate <=> 4-Phospho-L-aspartate. ATP + L-Aspartate <=> ADP + 4-Phospho-L-aspartate (R00480, EC 2.7.2.4). Catalysed by aspartate kinase: lysC (PCC7821_00975).
2. 4-Phospho-L-aspartate <=> L-Aspartate 4-semialdehyde. L-Aspartate 4-semialdehyde + Orthophosphate + NADP+ <=> 4-Phospho-L-aspartate + NADPH + H+ (R02291, EC 1.2.1.11). Catalysed by aspartate-semialdehyde dehydrogenase: asd (PCC7821_04325).
3. L-Aspartate 4-semialdehyde <=> (2S,4S)-4-Hydroxy-2,3,4,5-tetrahydrodipicolinate. L-Aspartate 4-semialdehyde + Pyruvate <=> (2S,4S)-4-Hydroxy-2,3,4,5-tetrahydrodipicolinate + H2O (R10147, EC 4.3.3.7). Catalysed by 4-hydroxy-tetrahydrodipicolinate synthase: dapA (PCC7821_04326).
4. (2S,4S)-4-Hydroxy-2,3,4,5-tetrahydrodipicolinate <=> 2,3,4,5-Tetrahydrodipicolinate. 2,3,4,5-Tetrahydrodipicolinate + NAD+ + H2O <=> (2S,4S)-4-Hydroxy-2,3,4,5-tetrahydrodipicolinate + NADH + H+ (R04198, EC 1.17.1.8). Catalysed by 4-hydroxy-tetrahydrodipicolinate reductase: dapB (PCC7821_03967). Alternatively: 2,3,4,5-Tetrahydrodipicolinate + NADP+ + H2O <=> (2S,4S)-4-Hydroxy-2,3,4,5-tetrahydrodipicolinate + NADPH + H+ (R04199, EC 1.17.1.8). Catalysed by 4-hydroxy-tetrahydrodipicolinate reductase: dapB.
5. 2,3,4,5-Tetrahydrodipicolinate <=> LL-2,6-Diaminoheptanedioate. LL-2,6-Diaminoheptanedioate + 2-Oxoglutarate <=> 2,3,4,5-Tetrahydrodipicolinate + L-Glutamate + H2O (R07613, EC 2.6.1.83). Catalysed by LL-diaminopimelate aminotransferase: dapL (PCC7821_01418), dapL1 (PCC7821_01505).
6. LL-2,6-Diaminoheptanedioate <=> meso-2,6-Diaminoheptanedioate (R02735, EC 5.1.1.7). Catalysed by diaminopimelate epimerase: dapF (PCC7821_02619).
7. meso-2,6-Diaminoheptanedioate <=> L-Lysine. meso-2,6-Diaminoheptanedioate <=> L-Lysine + CO2 (R00451, EC 4.1.1.20). Catalysed by diaminopimelate decarboxylase: lysA (PCC7821_04154).

## Reaction sequence 7
1. Chorismate <=> Anthranilate. Chorismate + Ammonia <=> Anthranilate + Pyruvate + H2O (R00985, EC 4.1.3.27). Catalysed by anthranilate synthase component I: trpE (PCC7821_00236); anthranilate synthase component II: trpG (PCC7821_01782). Alternatively: Chorismate + L-Glutamine <=> Anthranilate + Pyruvate + L-Glutamate (R00986, EC 4.1.3.27). Catalysed by anthranilate synthase component I: trpE; anthranilate synthase component II: trpG.
2. Anthranilate <=> N-(5-Phospho-D-ribosyl)anthranilate. N-(5-Phospho-D-ribosyl)anthranilate + Diphosphate <=> Anthranilate + 5-Phospho-alpha-D-ribose 1-diphosphate (R01073, EC 2.4.2.18). Catalysed by anthranilate phosphoribosyltransferase: trpD (PCC7821_00952).
3. N-(5-Phospho-D-ribosyl)anthranilate <=> 1-(2-Carboxyphenylamino)-1-deoxy-D-ribulose 5-phosphate (R03509, EC 5.3.1.24). Catalysed by phosphoribosylanthranilate isomerase: trpF (PCC7821_01792).
4. 1-(2-Carboxyphenylamino)-1-deoxy-D-ribulose 5-phosphate <=> Indoleglycerol phosphate. 1-(2-Carboxyphenylamino)-1-deoxy-D-ribulose 5-phosphate <=> Indoleglycerol phosphate + CO2 + H2O (R03508, EC 4.1.1.48). Catalysed by indole-3-glycerol phosphate synthase: trpC (PCC7821_04516).
5. Indoleglycerol phosphate <=> L-Tryptophan. L-Serine + Indoleglycerol phosphate <=> L-Tryptophan + D-Glyceraldehyde 3-phosphate + H2O (R02722, EC 4.2.1.20). Catalysed by tryptophan synthase alpha chain: trpA (PCC7821_01664); tryptophan synthase beta chain: trpB (PCC7821_00845).

## Reaction sequence 8
1. L-Aspartate <=> 4-Phospho-L-aspartate. Reaction R00480 (lysC), as in step 1 of reaction sequence 6.
2. 4-Phospho-L-aspartate <=> L-Aspartate 4-semialdehyde. Reaction R02291 (asd), as in step 2 of reaction sequence 6.
3. L-Aspartate 4-semialdehyde <=> L-Homoserine. L-Homoserine + NAD+ <=> L-Aspartate 4-semialdehyde + NADH + H+ (R01773, EC 1.1.1.3). Catalysed by homoserine dehydrogenase: hom (PCC7821_00791). Alternatively: L-Homoserine + NADP+ <=> L-Aspartate 4-semialdehyde + NADPH + H+ (R01775, EC 1.1.1.3). Catalysed by homoserine dehydrogenase: hom.
4. L-Homoserine <=> O-Phospho-L-homoserine. ATP + L-Homoserine <=> ADP + O-Phospho-L-homoserine (R01771, EC 2.7.1.39). Catalysed by homoserine kinase: thrB (PCC7821_03331).
5. O-Phospho-L-homoserine <=> L-Threonine. O-Phospho-L-homoserine + H2O <=> L-Threonine + Orthophosphate (R01466, EC 4.2.3.1). Catalysed by threonine synthase: thrC (PCC7821_01568), thrC (PCC7821_01886).

## Reaction sequence 9
1. Ammonia <=> L-Glutamine. ATP + L-Glutamate + Ammonia <=> ADP + Orthophosphate + L-Glutamine (R00253, EC 6.3.1.2). Catalysed by glutamine synthetase: glnA (PCC7821_04514).
2. L-Glutamine <=> Carbamoyl phosphate. 2 ATP + L-Glutamine + HCO3- + H2O <=> 2 ADP + Orthophosphate + L-Glutamate + Carbamoyl phosphate (R00575, EC 6.3.5.5). Catalysed by carbamoyl-phosphate synthase large subunit: carB (PCC7821_03042); carbamoyl-phosphate synthase small subunit: carA (PCC7821_03236).
3. Carbamoyl phosphate <=> L-Citrulline. Carbamoyl phosphate + L-Ornithine <=> Orthophosphate + L-Citrulline (R01398, EC 2.1.3.3). Catalysed by ornithine carbamoyltransferase: argF (PCC7821_02640).
4. L-Citrulline <=> N-(L-Arginino)succinate. ATP + L-Citrulline + L-Aspartate <=> AMP + Diphosphate + N-(L-Arginino)succinate (R01954, EC 6.3.4.5). Catalysed by argininosuccinate synthase: argG (PCC7821_01979).
5. N-(L-Arginino)succinate <=> L-Arginine. N-(L-Arginino)succinate <=> Fumarate + L-Arginine (R01086, EC 4.3.2.1). Catalysed by argininosuccinate lyase: argH (PCC7821_01450).
6. L-Arginine <=> CO2 + Ammonia. L-Arginine + 2 H2O <=> L-Ornithine + CO2 + 2 Ammonia (R13308, EC 3.5.3.27). Catalysed by arginine dihydrolase / ornithine cyclodeaminase: PCC7821_02038.

## Reaction sequence 10
1. 3-Methyl-2-oxobutanoic acid + Acetyl-CoA <=> alpha-Isopropylmalate. alpha-Isopropylmalate + CoA <=> Acetyl-CoA + 3-Methyl-2-oxobutanoic acid + H2O (R01213, EC 2.3.3.13). Catalysed by 2-isopropylmalate synthase: leuA (PCC7821_00824), cimA (PCC7821_02138).
2. alpha-Isopropylmalate <=> (2R,3S)-3-Isopropylmalate. alpha-Isopropylmalate <=> 2-Isopropylmaleate + H2O (R03968, EC 4.2.1.33). Catalysed by 3-isopropylmalate/(R)-2-methylmalate dehydratase large subunit: leuC (PCC7821_04477); 3-isopropylmalate/(R)-2-methylmalate dehydratase small subunit: leuD (PCC7821_04478). Then: (2R,3S)-3-Isopropylmalate <=> 2-Isopropylmaleate + H2O (R04001, EC 4.2.1.33). Catalysed by 3-isopropylmalate/(R)-2-methylmalate dehydratase large subunit: leuC; 3-isopropylmalate/(R)-2-methylmalate dehydratase small subunit: leuD.
3. (2R,3S)-3-Isopropylmalate => 4-Methyl-2-oxopentanoate. (2R,3S)-3-Isopropylmalate + NAD+ <=> (2S)-2-Isopropyl-3-oxosuccinate + NADH + H+ (R04426, EC 1.1.1.85). Catalysed by 3-isopropylmalate dehydrogenase: leuB (PCC7821_01620). Then: 4-Methyl-2-oxopentanoate + CO2 <=> (2S)-2-Isopropyl-3-oxosuccinate (R01652). Non-enzymatic.

## Reaction sequence 11
1. D-Glucose 1-phosphate <=> dTDP-glucose. dTTP + D-Glucose 1-phosphate <=> Diphosphate + dTDP-glucose (R02328, EC 2.7.7.24). Catalysed by glucose-1-phosphate thymidylyltransferase: oleS (PCC7821_00934).
2. dTDP-glucose <=> dTDP-4-oxo-6-deoxy-D-glucose. dTDP-glucose <=> dTDP-4-oxo-6-deoxy-D-glucose + H2O (R06513, EC 4.2.1.46). Catalysed by dTDP-glucose 4,6-dehydratase: rfbB (PCC7821_03800).
3. dTDP-4-oxo-6-deoxy-D-glucose <=> dTDP-4-dehydro-beta-L-rhamnose (R06514, EC 5.1.3.13). Catalysed by dTDP-4-dehydrorhamnose 3,5-epimerase: rmlC (PCC7821_00936), rfbC (PCC7821_04165).
4. dTDP-4-dehydro-beta-L-rhamnose <=> dTDP-L-rhamnose. dTDP-L-rhamnose + NADP+ <=> dTDP-4-dehydro-beta-L-rhamnose + NADPH + H+ (R02777, EC 1.1.1.133). Catalysed by dTDP-4-dehydrorhamnose reductase: rmlD (PCC7821_00935), Mat2b (PCC7821_04108).

## Reaction sequence 12
1. Lycopene <=> gamma-Carotene (R05341, EC 5.5.1.19). Catalysed by lycopene cyclase CruA: PCC7821_00214; lycopene cyclase CruP: PCC7821_02335.
2. gamma-Carotene <=> beta-Carotene (R03824, EC 5.5.1.19). Catalysed by lycopene cyclase CruA: PCC7821_00214; lycopene cyclase CruP: PCC7821_02335.
3. beta-Carotene <=> beta-Cryptoxanthin. beta-Carotene + 2 Reduced ferredoxin + H+ + Oxygen <=> beta-Cryptoxanthin + 2 Oxidized ferredoxin + H2O (R07558, EC 1.14.13.-). Catalysed by beta-carotene hydroxylase: PCC7821_01524.
4. beta-Cryptoxanthin <=> Zeaxanthin. beta-Cryptoxanthin + 2 Reduced ferredoxin + H+ + Oxygen <=> Zeaxanthin + 2 Oxidized ferredoxin + H2O (R07559, EC 1.14.13.-). Catalysed by beta-carotene hydroxylase: PCC7821_01524.

## Reaction sequence 13
1. Dimethylallyl diphosphate + Isopentenyl diphosphate <=> Geranyl diphosphate. Dimethylallyl diphosphate + Isopentenyl diphosphate <=> Diphosphate + Geranyl diphosphate (R01658, EC 2.5.1.1). Catalysed by geranylgeranyl diphosphate synthase, type II: idsA (PCC7821_00163), crtE (PCC7821_00446).
2. Geranyl diphosphate + Isopentenyl diphosphate <=> trans,trans-Farnesyl diphosphate. Geranyl diphosphate + Isopentenyl diphosphate <=> Diphosphate + trans,trans-Farnesyl diphosphate (R02003, EC 2.5.1.10). Catalysed by geranylgeranyl diphosphate synthase, type II: idsA, crtE.
3. trans,trans-Farnesyl diphosphate + Isopentenyl diphosphate <=> Geranylgeranyl diphosphate. trans,trans-Farnesyl diphosphate + Isopentenyl diphosphate <=> Diphosphate + Geranylgeranyl diphosphate (R02061, EC 2.5.1.29). Catalysed by geranylgeranyl diphosphate synthase, type II: idsA, crtE.

## Reaction sequence 14
1. L-Serine <=> O-Acetyl-L-serine. L-Serine + Acetyl-CoA <=> O-Acetyl-L-serine + CoA (R00586, EC 2.3.1.30). Catalysed by serine O-acetyltransferase: cysE (PCC7821_03749).
2. O-Acetyl-L-serine + Hydrogen sulfide <=> L-Cysteine. O-Acetyl-L-serine + Hydrogen sulfide <=> L-Cysteine + Acetate (R00897, EC 2.5.1.47). Catalysed by cysteine synthase: cys-17 (PCC7821_03701), cysK (PCC7821_04350).

## Reaction sequence 15 (genes listed for only part of it)
1. Phytyl diphosphate + Homogentisate <=> 2-Methyl-6-phytylquinol. Phytyl diphosphate + Homogentisate <=> 2-Methyl-6-phytylquinol + Diphosphate + CO2 (R07500, EC 2.5.1.115). Catalysed by homogentisate phytyltransferase / homogentisate geranylgeranyltransferase: PCC7821_02671.
2. 2-Methyl-6-phytylquinol <=> 2,3-Dimethyl-5-phytylquinol. Reaction R07501. No gene is listed for this step.
3. 2,3-Dimethyl-5-phytylquinol <=> gamma-Tocopherol (R07502, EC 5.5.1.24). Catalysed by tocopherol cyclase: VTE1 (PCC7821_04230).
4. gamma-Tocopherol <=> alpha-Tocopherol. S-Adenosyl-L-methionine + gamma-Tocopherol <=> S-Adenosyl-L-homocysteine + alpha-Tocopherol (R07236, EC 2.1.1.95). Catalysed by tocopherol O-methyltransferase: VTE4 (PCC7821_04187).
5. From the product of step 1: 2-Methyl-6-phytylquinol <=> delta-Tocopherol (R07503, EC 5.5.1.24). Catalysed by tocopherol cyclase: VTE1.
6. delta-Tocopherol <=> beta-Tocopherol. delta-Tocopherol + S-Adenosyl-L-methionine <=> beta-Tocopherol + S-Adenosyl-L-homocysteine (R07504, EC 2.1.1.95). Catalysed by tocopherol O-methyltransferase: VTE4.
7. From the substrate of step 1: Geranylgeranyl diphosphate + Homogentisate <=> 6-Geranylgeranyl-2-methylbenzene-1,4-diol. Geranylgeranyl diphosphate + Homogentisate <=> Diphosphate + 6-Geranylgeranyl-2-methylbenzene-1,4-diol + CO2 (R10708, EC 2.5.1.116). Catalysed by homogentisate phytyltransferase / homogentisate geranylgeranyltransferase: PCC7821_02671.
8. 6-Geranylgeranyl-2-methylbenzene-1,4-diol <=> 6-Geranylgeranyl-2,3-dimethylbenzene-1,4-diol. Reaction R10710. No gene is listed for this step.
9. 6-Geranylgeranyl-2,3-dimethylbenzene-1,4-diol <=> gamma-Tocotrienol. gamma-Tocotrienol <=> 6-Geranylgeranyl-2,3-dimethylbenzene-1,4-diol (R10624, EC 5.5.1.24). Catalysed by tocopherol cyclase: VTE1.
10. gamma-Tocotrienol <=> alpha-Tocotrienol. S-Adenosyl-L-methionine + gamma-Tocotrienol <=> S-Adenosyl-L-homocysteine + alpha-Tocotrienol (R10491, EC 2.1.1.95). Catalysed by tocopherol O-methyltransferase: VTE4.
11. From the product of step 7: 6-Geranylgeranyl-2-methylbenzene-1,4-diol <=> delta-Tocotrienol. delta-Tocotrienol <=> 6-Geranylgeranyl-2-methylbenzene-1,4-diol (R10623, EC 5.5.1.24). Catalysed by tocopherol cyclase: VTE1.
12. delta-Tocotrienol <=> beta-Tocotrienol. S-Adenosyl-L-methionine + delta-Tocotrienol <=> S-Adenosyl-L-homocysteine + beta-Tocotrienol (R10492, EC 2.1.1.95). Catalysed by tocopherol O-methyltransferase: VTE4.

## Reaction sequence 16
1. 5-Phospho-alpha-D-ribose 1-diphosphate <=> 1-(5-Phospho-D-ribosyl)-ATP. 1-(5-Phospho-D-ribosyl)-ATP + Diphosphate <=> ATP + 5-Phospho-alpha-D-ribose 1-diphosphate (R01071, EC 2.4.2.17). Catalysed by ATP phosphoribosyltransferase: hisG (PCC7821_00509); ATP phosphoribosyltransferase regulatory subunit: hisZ (PCC7821_00987).
2. 1-(5-Phospho-D-ribosyl)-ATP <=> Phosphoribosyl-AMP. 1-(5-Phospho-D-ribosyl)-ATP + H2O <=> Phosphoribosyl-AMP + Diphosphate (R04035, EC 3.6.1.31). Catalysed by phosphoribosyl-AMP cyclohydrolase / phosphoribosyl-ATP pyrophosphohydrolase: hisI (PCC7821_01817).
3. Phosphoribosyl-AMP <=> 5-(5-Phospho-D-ribosylaminoformimino)-1-(5-phosphoribosyl)-imidazole-4-carboxamide. Phosphoribosyl-AMP + H2O <=> 5-(5-Phospho-D-ribosylaminoformimino)-1-(5-phosphoribosyl)-imidazole-4-carboxamide (R04037, EC 3.5.4.19). Catalysed by phosphoribosyl-AMP cyclohydrolase: hisI (PCC7821_00234); phosphoribosyl-AMP cyclohydrolase / phosphoribosyl-ATP pyrophosphohydrolase: hisI.
4. 5-(5-Phospho-D-ribosylaminoformimino)-1-(5-phosphoribosyl)-imidazole-4-carboxamide <=> N-(5'-Phospho-D-1'-ribulosylformimino)-5-amino-1-(5''-phospho-D-ribosyl)-4-imidazolecarboxamide (R04640, EC 5.3.1.16). Catalysed by phosphoribosylformimino-5-aminoimidazole carboxamide ribotide isomerase: hisA (PCC7821_01681).

The pathway described above: Biosynthesis of secondary metabolites - Planktothrix rubescens
KEGG pathway prun01110
Class: Pathway map
